AGORA2 Clostridium botulinum Ba4 str 657: Fatty acid synthesis
Organism: Clostridium botulinum Ba4 str 657
107 reactions and 8 genes.

reaction | equation | compartment | EC | gene rule | PMID
3OAS10M11: 10-methyl-undecanoyl-ACPmalonyl-[acyl-carrier-protein] C-acyltransferase (decarboxylating) | 10-methyl-undecanoyl-ACP + H+ + Malonyl-[acyl-carrier protein] -> 12-methyl-3-oxo-tridecanoyl-ACP + acyl carrier protein + CO2 | cytosol | 2.3.1.41 | CLJ_RS20410 and (CLJ_RS14940 or CLJ_RS20435) | -
3OAR12M13: 12-methyl-3-oxo-tridecanoyl-ACPNADP+ oxidoreductase | 12-methyl-3-oxo-tridecanoyl-ACP + H+ + NADPH <-> 12-methyl-3-hydroxy-tridecanoyl-ACP + NADP+ | cytosol | 1.1.1.100 | CLJ_RS20415 or CLJ_RS04215 | -
3OAS12M13: 12-methyl-tridecanoyl-ACPmalonyl-[acyl-carrier-protein] C-acyltransferase (decarboxylating) | 12-methyl-tridecanoyl-ACP + H+ + Malonyl-[acyl-carrier protein] -> 14-methyl-3-oxo-pentadecanoyl-ACP + acyl carrier protein + CO2 | cytosol | 2.3.1.41 | (CLJ_RS20435 or CLJ_RS14940) and CLJ_RS20410 | -
3OAR14M15: 14-methyl-3-oxo-pentadecanoyl-ACPNADP+ oxidoreductase | 14-methyl-3-oxo-pentadecanoyl-ACP + H+ + NADPH <-> 14-methyl-3-hydroxy-pentadecanoyl-ACP + NADP+ | cytosol | 1.1.1.100 | CLJ_RS04215 or CLJ_RS20415 | -
3OAS2M3: 2-methylpropionyl-ACPmalonyl-[acyl-carrier-protein] C-acyltransferase (decarboxylating) | 2-methylpropionyl-ACP,isobutyryl-ACP + H+ + Malonyl-[acyl-carrier protein] -> 4-methyl-3-oxo-pentanoyl-ACP + acyl carrier protein + CO2 | cytosol | 2.3.1.41 | CLJ_RS20410 and (CLJ_RS14940 or CLJ_RS20435) | -
3OAR4M5: 4-methyl-3-oxo-pentanoyl-ACPNADP+ oxidoreductase | 4-methyl-3-oxo-pentanoyl-ACP + H+ + NADPH <-> 4-methyl-3-hydroxy-pentanoyl-ACP + NADP+ | cytosol | 1.1.1.100 | CLJ_RS20415 or CLJ_RS04215 | -
3OAS3M4: 3-methylbutanoyl-ACPmalonyl-[acyl-carrier-protein] C-acyltransferase (decarboxylating) | 3-methylbutanoyl-ACP,isovaleryl-ACP + H+ + Malonyl-[acyl-carrier protein] -> 5-methyl-3-oxo-hexanoyl-ACP + acyl carrier protein + CO2 | cytosol | 2.3.1.41 | CLJ_RS20410 and (CLJ_RS20435 or CLJ_RS14940) | -
3OAR5M6: 5-methyl-3-oxo-hexanoyl-ACPNADP+ oxidoreductase | 5-methyl-3-oxo-hexanoyl-ACP + H+ + NADPH <-> 5-methyl-3-hydroxy-hexanoyl-ACP + NADP+ | cytosol | 1.1.1.100 | CLJ_RS04215 or CLJ_RS20415 | -
3HAD5M6: 5-methyl-3-hydroxy-hexanoyl-ACP hydro-lyase | 5-methyl-3-hydroxy-hexanoyl-ACP -> 5-methyl-trans-hex-2-enoyl-ACP + H2O | cytosol | 4.2.1.59 | - | -
EAR5M6: 5mthex2eACP[c][e]:nad[c]P+ oxidoreductase (A-specific) | 5-methyl-trans-hex-2-enoyl-ACP + H+ + NADPH -> 5-methyl-hexanoyl-ACP + NADP+ | cytosol | 1.3.1.10 | - | -
3OAS5M6: 5-methyl-hexanoyl-ACPmalonyl-[acyl-carrier-protein] C-acyltransferase (decarboxylating) | 5-methyl-hexanoyl-ACP + H+ + Malonyl-[acyl-carrier protein] -> 7-methyl-3-oxo-octanoyl-ACP + acyl carrier protein + CO2 | cytosol | 2.3.1.41 | (CLJ_RS14940 or CLJ_RS20435) and CLJ_RS20410 | -
3OAR7M8: 7-methyl-3-oxo-octanoyl-ACPNADP+ oxidoreductase | 7-methyl-3-oxo-octanoyl-ACP + H+ + NADPH <-> 7-methyl-3-hydroxy-octanoyl-ACP + NADP+ | cytosol | 1.1.1.100 | CLJ_RS20415 or CLJ_RS04215 | -
3HAD7M8: 7-methyl-3-hydroxy-octanoyl-ACP hydro-lyase | 7-methyl-3-hydroxy-octanoyl-ACP -> 7-methyl-trans-oct-2-enoyl-ACP + H2O | cytosol | 4.2.1.59 | - | -
EAR7M8x: 7-methyl-trans-oct-2-enoyl-ACPNAD+ oxidoreductase (A-specific) | 7-methyl-trans-oct-2-enoyl-ACP + H+ + NADH -> 7-methyl-octanoyl-ACP + NAD+ | cytosol | 1.3.1.9 | - | -
3OAS7M8: 7-methyl-octanoyl-ACPmalonyl-[acyl-carrier-protein] C-acyltransferase (decarboxylating) | 7-methyl-octanoyl-ACP + H+ + Malonyl-[acyl-carrier protein] -> 9-methyl-3-oxo-decanoyl-ACP + acyl carrier protein + CO2 | cytosol | 2.3.1.41 | (CLJ_RS14940 or CLJ_RS20435) and CLJ_RS20410 | -
3OAR9M10: 9-methyl-3-oxo-decanoyl-ACPNADP+ oxidoreductase | 9-methyl-3-oxo-decanoyl-ACP + H+ + NADPH <-> 9-methyl-3-hydroxy-decanoyl-ACP + NADP+ | cytosol | 1.1.1.100 | CLJ_RS04215 or CLJ_RS20415 | -
3HAD9M10: 9-methyl-3-hydroxy-decanoyl-ACP hydro-lyase | 9-methyl-3-hydroxy-decanoyl-ACP -> 9-methyl-trans-dec-2-enoyl-ACP + H2O | cytosol | 4.2.1.59 | - | -
EAR9M10x: 9-methyl-trans-dec-2-enoyl-ACPNAD+ oxidoreductase (A-specific) | 9-methyl-trans-dec-2-enoyl-ACP + H+ + NADH -> 9-methyl-decanoyl-ACP + NAD+ | cytosol | 1.3.1.9 | - | -
3OAS9M10: 9-methyl-decanoyl-ACPmalonyl-[acyl-carrier-protein] C-acyltransferase (decarboxylating) | 9-methyl-decanoyl-ACP + H+ + Malonyl-[acyl-carrier protein] -> 11-methyl-3-oxo-dodecanoyl-ACP + acyl carrier protein + CO2 | cytosol | 2.3.1.41 | CLJ_RS20410 and (CLJ_RS14940 or CLJ_RS20435) | -
3OAR11M12: 11-methyl-3-oxo-dodecanoyl-ACPNADP+ oxidoreductase | 11-methyl-3-oxo-dodecanoyl-ACP + H+ + NADPH <-> 11-methyl-3-hydroxy-dodecanoyl-ACP + NADP+ | cytosol | 1.1.1.100 | CLJ_RS04215 or CLJ_RS20415 | -
3HAD11M12: 11-methyl-3-hydroxy-dodecanoyl-ACP hydro-lyase | 11-methyl-3-hydroxy-dodecanoyl-ACP -> 11-methyl-trans-dodec-2-enoyl-ACP + H2O | cytosol | 4.2.1.59 | - | -
EAR11M12x: 11-methyl-trans-dodec-2-enoyl-ACPNAD+ oxidoreductase (A-specific) | 11-methyl-trans-dodec-2-enoyl-ACP + H+ + NADH -> 11-methyl-dodecanoyl-ACP + NAD+ | cytosol | 1.3.1.9 | - | -
3OAS11M12: 11-methyl-dodecanoyl-ACPmalonyl-[acyl-carrier-protein] C-acyltransferase (decarboxylating) | 11-methyl-dodecanoyl-ACP + H+ + Malonyl-[acyl-carrier protein] -> 13-methyl-3-oxo-tetra-decanoyl-ACP + acyl carrier protein + CO2 | cytosol | 2.3.1.41 | (CLJ_RS14940 or CLJ_RS20435) and CLJ_RS20410 | -
3OAR13M14: 13-methyl-3-oxo-tetra-decanoyl-ACPNADP+ oxidoreductase | 13-methyl-3-oxo-tetra-decanoyl-ACP + H+ + NADPH <-> 13-methyl-3-hydroxy-tetra-decanoyl-ACP + NADP+ | cytosol | 1.1.1.100 | CLJ_RS20415 or CLJ_RS04215 | -
3HAD13M14: 13-methyl-3-hydroxy-tetra-decanoyl-ACP hydro-lyase | 13-methyl-3-hydroxy-tetra-decanoyl-ACP -> 13-methyl-trans-tetra-dec-2-enoyl-ACP + H2O | cytosol | 4.2.1.59 | - | -
EAR13M14x: 13-methyl-trans-tetra-dec-2-enoyl-ACPNAD+ oxidoreductase (A-specific) | 13-methyl-trans-tetra-dec-2-enoyl-ACP + H+ + NADH -> 13-methyl-tetra-decanoyl-ACP + NAD+ | cytosol | 1.3.1.9 | - | -
3OAS13M14: 13-methyl-tetra-decanoyl-ACPmalonyl-[acyl-carrier-protein] C-acyltransferase (decarboxylating) | 13-methyl-tetra-decanoyl-ACP + H+ + Malonyl-[acyl-carrier protein] -> 15-methyl-3-oxo-hexa-decanoyl-ACP + acyl carrier protein + CO2 | cytosol | 2.3.1.41 | CLJ_RS20410 and (CLJ_RS20435 or CLJ_RS14940) | -
3OAR15M16: 15-methyl-3-oxo-hexa-decanoyl-ACPNADP+ oxidoreductase | 15-methyl-3-oxo-hexa-decanoyl-ACP + H+ + NADPH <-> 15-methyl-3-hydroxy-hexa-decanoyl-ACP + NADP+ | cytosol | 1.1.1.100 | CLJ_RS04215 or CLJ_RS20415 | -
3HAD15M16: 15-methyl-3-hydroxy-hexa-decanoyl-ACP hydro-lyase | 15-methyl-3-hydroxy-hexa-decanoyl-ACP -> 15-methyl-trans-hexa-dec-2-enoyl-ACP + H2O | cytosol | 4.2.1.59 | - | -
EAR15M16x: 15-methyl-trans-hexa-dec-2-enoyl-ACPNAD+ oxidoreductase (A-specific) | 15-methyl-trans-hexa-dec-2-enoyl-ACP + H+ + NADH -> 15-methyl-hexa-decanoyl-ACP + NAD+ | cytosol | 1.3.1.9 | - | -
3OAS4M3O6: 4-methyl-3-oxo-hexanoyl-ACPmalonyl-[acyl-carrier-protein] C-acyltransferase (decarboxylating) | 2-methylbutanoyl-ACP,2-methylbutyryl-ACP + H+ + Malonyl-[acyl-carrier protein] -> 4-methyl-3-oxo-hexanoyl-ACP + acyl carrier protein + CO2 | cytosol | 2.3.1.41 | CLJ_RS20410 and (CLJ_RS14940 or CLJ_RS20435) | -
3OAR4M6: 4-methyl-3-oxo-hexanoyl-ACPNADP+ oxidoreductase | 4-methyl-3-oxo-hexanoyl-ACP + H+ + NADPH <-> 4-methyl-3-hydroxy-hexanoyl-ACP + NADP+ | cytosol | 1.1.1.100 | CLJ_RS20415 or CLJ_RS04215 | -
3HAD4M6: 4-methyl-3-hydroxy-hexanoyl-ACP hydro-lyase | 4-methyl-3-hydroxy-hexanoyl-ACP -> 4-methyl-trans-hex-2-enoyl-ACP + H2O | cytosol | 4.2.1.59 | - | -
EAR4M6: 4mthex2eACP[c][e]:nad[c]P+ oxidoreductase (A-specific) | 4-methyl-trans-hex-2-enoyl-ACP + H+ + NADPH -> 4-methyl-hexanoyl-ACP + NADP+ | cytosol | 1.3.1.10 | - | -
3OAS4M6: 4-methyl-hexanoyl-ACPmalonyl-[acyl-carrier-protein] C-acyltransferase (decarboxylating) | 4-methyl-hexanoyl-ACP + H+ + Malonyl-[acyl-carrier protein] -> 6-methyl-3-oxo-octanoyl-ACP + acyl carrier protein + CO2 | cytosol | 2.3.1.41 | CLJ_RS20410 and (CLJ_RS20435 or CLJ_RS14940) | -
3OAR6M8: 6-methyl-3-oxo-octanoyl-ACPNADP+ oxidoreductase | 6-methyl-3-oxo-octanoyl-ACP + H+ + NADPH <-> 6-methyl-3-hydroxy-octanoyl-ACP + NADP+ | cytosol | 1.1.1.100 | CLJ_RS20415 or CLJ_RS04215 | -
3HAD6M8: 6-methyl-3-hydroxy-octanoyl-ACP hydro-lyase | 6-methyl-3-hydroxy-octanoyl-ACP -> 6-methyl-trans-oct-2-enoyl-ACP + H2O | cytosol | 4.2.1.59 | - | -
EAR6M8x: 6-methyl-trans-oct-2-enoyl-ACPNAD+ oxidoreductase (A-specific) | 6-methyl-trans-oct-2-enoyl-ACP + H+ + NADH -> 6-methyl-octanoyl-ACP + NAD+ | cytosol | 1.3.1.9 | - | -
3OAS6M8: 6-methyl-octanoyl-ACPmalonyl-[acyl-carrier-protein] C-acyltransferase (decarboxylating) | 6-methyl-octanoyl-ACP + H+ + Malonyl-[acyl-carrier protein] -> 8-methyl-3-oxo-decanoyl-ACP + acyl carrier protein + CO2 | cytosol | 2.3.1.41 | (CLJ_RS14940 or CLJ_RS20435) and CLJ_RS20410 | -
3OAR8M10: 8-methyl-3-oxo-decanoyl-ACPNADP+ oxidoreductase | 8-methyl-3-oxo-decanoyl-ACP + H+ + NADPH <-> 8-methyl-3-hydroxy-decanoyl-ACP + NADP+ | cytosol | 1.1.1.100 | CLJ_RS20415 or CLJ_RS04215 | -
3HAD8M10: 8-methyl-3-hydroxy-decanoyl-ACP hydro-lyase | 8-methyl-3-hydroxy-decanoyl-ACP -> 8-methyl-trans-dec-2-enoyl-ACP + H2O | cytosol | 4.2.1.59 | - | -
EAR8M10x: 8-methyl-trans-dec-2-enoyl-ACPNAD+ oxidoreductase (A-specific) | 8-methyl-trans-dec-2-enoyl-ACP + H+ + NADH -> 8-methyl-decanoyl-ACP + NAD+ | cytosol | 1.3.1.9 | - | -
3OAS8M10: 8-methyl-decanoyl-ACPmalonyl-[acyl-carrier-protein] C-acyltransferase (decarboxylating) | 8-methyl-decanoyl-ACP + H+ + Malonyl-[acyl-carrier protein] -> 10-methyl-3-oxo-dodecanoyl-ACP + acyl carrier protein + CO2 | cytosol | 2.3.1.41 | (CLJ_RS20435 or CLJ_RS14940) and CLJ_RS20410 | -
3OAR10M12: 10-methyl-3-oxo-dodecanoyl-ACPNADP+ oxidoreductase | 10-methyl-3-oxo-dodecanoyl-ACP + H+ + NADPH <-> 10-methyl-3-hydroxy-dodecanoyl-ACP + NADP+ | cytosol | 1.1.1.100 | CLJ_RS04215 or CLJ_RS20415 | -
3HAD10M12: 10-methyl-3-hydroxy-dodecanoyl-ACP hydro-lyase | 10-methyl-3-hydroxy-dodecanoyl-ACP -> 10-methyl-trans-dodec-2-enoyl-ACP + H2O | cytosol | 4.2.1.59 | - | -
EAR10M12: 10mtddec2eACP[c][e]:nad[c]P+ oxidoreductase (A-specific) | 10-methyl-trans-dodec-2-enoyl-ACP + H+ + NADPH -> 10-methyl-dodecanoyl-ACP + NADP+ | cytosol | 1.3.1.10 | - | -
3OAS10M12: 10-methyl-dodecanoyl-ACPmalonyl-[acyl-carrier-protein] C-acyltransferase (decarboxylating) | 10-methyl-dodecanoyl-ACP + H+ + Malonyl-[acyl-carrier protein] -> 12-methyl-3-oxo-tetra-decanoyl-ACP + acyl carrier protein + CO2 | cytosol | 2.3.1.41 | (CLJ_RS20435 or CLJ_RS14940) and CLJ_RS20410 | -
3OAR12M14: 12-methyl-3-oxo-tetra-decanoyl-ACPNADP+ oxidoreductase | 12-methyl-3-oxo-tetra-decanoyl-ACP + H+ + NADPH <-> 12-methyl-3-hydroxy-tetra-decanoyl-ACP + NADP+ | cytosol | 1.1.1.100 | CLJ_RS20415 or CLJ_RS04215 | -
3HAD12M14: 12-methyl-3-hydroxy-tetra-decanoyl-ACP hydro-lyase | 12-methyl-3-hydroxy-tetra-decanoyl-ACP -> 12-methyl-trans-tetra-dec-2-enoyl-ACP + H2O | cytosol | 4.2.1.59 | - | -
EAR12M14x: 12-methyl-trans-tetra-dec-2-enoyl-ACPNAD+ oxidoreductase (A-specific) | 12-methyl-trans-tetra-dec-2-enoyl-ACP + H+ + NADH -> 12-methyl-tetra-decanoyl-ACP + NAD+ | cytosol | 1.3.1.9 | - | -
3OAS12M14: 12-methyl-tetra-decanoyl-ACPmalonyl-[acyl-carrier-protein] C-acyltransferase (decarboxylating) | 12-methyl-tetra-decanoyl-ACP + H+ + Malonyl-[acyl-carrier protein] -> 14-methyl-3-oxo-hexa-decanoyl-ACP + acyl carrier protein + CO2 | cytosol | 2.3.1.41 | (CLJ_RS14940 or CLJ_RS20435) and CLJ_RS20410 | -
3OAR14M16: 14-methyl-3-oxo-hexa-decanoyl-ACPNADP+ oxidoreductase | 14-methyl-3-oxo-hexa-decanoyl-ACP + H+ + NADPH <-> 14-methyl-3-hydroxy-hexa-decanoyl-ACP + NADP+ | cytosol | 1.1.1.100 | CLJ_RS20415 or CLJ_RS04215 | -
3HAD14M16: 14-methyl-3-hydroxy-hexa-decanoyl-ACP hydro-lyase | 14-methyl-3-hydroxy-hexa-decanoyl-ACP -> 14-methyl-trans-hexa-dec-2-enoyl-ACP + H2O | cytosol | 4.2.1.59 | - | -
EAR14M16: 14mtpalm2eACP[c][e]:nad[c]P+ oxidoreductase (A-specific) | 14-methyl-trans-hexa-dec-2-enoyl-ACP + H+ + NADPH -> 14-methyl-hexa-decanoyl-ACP + NADP+ | cytosol | 1.3.1.10 | - | -
3OAS4M5: 4-methyl-pentanoyl-ACPmalonyl-[acyl-carrier-protein] C-acyltransferase (decarboxylating) | 4-methyl-pentanoyl-ACP + H+ + Malonyl-[acyl-carrier protein] -> 6-methyl-3-oxo-heptanoyl-ACP + acyl carrier protein + CO2 | cytosol | 2.3.1.41 | (CLJ_RS20435 or CLJ_RS14940) and CLJ_RS20410 | -
3OAR6M7: 6-methyl-3-oxo-heptanoyl-ACPNADP+ oxidoreductase | 6-methyl-3-oxo-heptanoyl-ACP + H+ + NADPH <-> 6-methyl-3-hydroxy-heptanoyl-ACP + NADP+ | cytosol | 1.1.1.100 | CLJ_RS04215 or CLJ_RS20415 | -
3OAS6M7: 6-methyl-heptanoyl-ACPmalonyl-[acyl-carrier-protein] C-acyltransferase (decarboxylating) | 6-methyl-heptanoyl-ACP + H+ + Malonyl-[acyl-carrier protein] -> 8-methyl-3-oxo-nonanoyl-ACP + acyl carrier protein + CO2 | cytosol | 2.3.1.41 | CLJ_RS20410 and (CLJ_RS20435 or CLJ_RS14940) | -
3OAR8M9: 8-methyl-3-oxo-nonanoyl-ACPNADP+ oxidoreductase | 8-methyl-3-oxo-nonanoyl-ACP + H+ + NADPH <-> 8-methyl-3-hydroxy-nonanoyl-ACP + NADP+ | cytosol | 1.1.1.100 | CLJ_RS20415 or CLJ_RS04215 | -
3OAS8M9: 8-methyl-nonanoyl-ACPmalonyl-[acyl-carrier-protein] C-acyltransferase (decarboxylating) | 8-methyl-nonanoyl-ACP + H+ + Malonyl-[acyl-carrier protein] -> 10-methyl-3-oxo-undecanoyl-ACP + acyl carrier protein + CO2 | cytosol | 2.3.1.41 | (CLJ_RS20435 or CLJ_RS14940) and CLJ_RS20410 | -
3OAR10M11: 10-methyl-3-oxo-undecanoyl-ACPNADP+ oxidoreductase | 10-methyl-3-oxo-undecanoyl-ACP + H+ + NADPH <-> 10-methyl-3-hydroxy-undecanoyl-ACP + NADP+ | cytosol | 1.1.1.100 | CLJ_RS04215 or CLJ_RS20415 | -
ECOAH1R: 3-hydroxyacyl-CoA ((R)-3-hydroxybutanoyl-CoA) | (R)-3-hydroxybutanoyl-CoA(4-) <-> crotonoyl-CoA(4-) + H2O | cytosol | 4.2.1.55 | CLJ_RS18155 | -
ECOAH1: 3-hydroxyacyl-CoA dehydratase (3-hydroxybutanoyl-CoA) | (S)-3-hydroxybutanoyl-CoA(4-) <-> crotonoyl-CoA(4-) + H2O | cytosol | 4.2.1.17 | - | -
FACOAL140i: Fatty-Acid- Coenzyme A Ligase (Tetradecanoate) | ATP + CoA + tetradecanoate (n-C14:0) -> AMP + Diphosphate + Tetradecanoyl-CoA (n-C14:0CoA) | cytosol | 6.2.1.3 | CLJ_RS14935 | -
FACOAL160i: C160 Fatty Acid Activation | ATP + CoA + Hexadecanoate (n-C16:0) -> AMP + Palmitoyl-CoA (n-C16:0CoA) + Diphosphate | cytosol | 6.2.1.3 | CLJ_RS14935 | -
FACOAL161: Fatty-Acid- Coenzyme A Ligase (Hexadecenoate) | ATP + CoA + Hexadecenoate (n-C16:1) <-> AMP + Hexadecenoyl-CoA (n-C16:1CoA) + Diphosphate | cytosol | - | CLJ_RS14935 | -
FACOAL180i: C180 Fatty Acid Activation | ATP + CoA + octadecanoate (n-C18:0) -> AMP + Diphosphate + Stearoyl-CoA (n-C18:0CoA) | cytosol | 6.2.1.3 | CLJ_RS14935 | -
FACOAL181i: C181 Fatty Acid Activation | ATP + CoA + octadecenoate (n-C18:1) -> AMP + Octadecenoyl-CoA (n-C18:1CoA) + Diphosphate | cytosol | 6.2.1.3 | CLJ_RS14935 | -
FACOALAI15: fatty-acid--CoA ligase (ANTEISO15) | ATP + CoA + Fatty acid (Anteiso-C15:0) <-> fa4coa,Anteiso-C15:0 CoA Anteisopentadecanoyl-CoA + AMP + Diphosphate | cytosol | 6.2.1.3 | CLJ_RS14935 | -
FACOALAI17: fatty-acid--CoA ligase (ANTEISO17) | ATP + CoA + Fatty acid (Anteiso-C17:0) <-> fa12coa,Anteiso-C17:0 CoA Anteisoheptadecanoyl-CoA + AMP + Diphosphate | cytosol | 6.2.1.3 | CLJ_RS14935 | -
FACOALI14: fatty-acid--CoA ligase (ISO14) | ATP + CoA + Fatty acid (Iso-C14:0) <-> AMP + fa1coa,Iso-C14:0 CoA Isotetradecanoyl-CoA + Diphosphate | cytosol | 6.2.1.3 | CLJ_RS14935 | -
FACOALI15: fatty-acid--CoA ligase (ISO15) | ATP + CoA + Fatty acid (Iso-C15:0) <-> AMP + fa3coa,Iso-C15:0 CoA Isopentadecanoyl-CoA + Diphosphate | cytosol | 6.2.1.3 | CLJ_RS14935 | -
FACOALI16: fatty-acid--CoA ligase (ISO16) | ATP + CoA + Fatty acid (iso-C16:0) <-> AMP + fa6coa,Iso-C16:0 CoA Isohexadecanoyl-CoA + Diphosphate | cytosol | 6.2.1.3 | CLJ_RS14935 | -
FACOALI17: fatty-acid--CoA ligase (ISO17) | ATP + CoA + Fatty acid (Iso-C17:0) <-> AMP + fa11coa, Iso-C17:0 CoA Isoheptadecanoyl-CoA + Diphosphate | cytosol | 6.2.1.3 | CLJ_RS14935 | -
HACD1: 3-hydroxyacyl-CoA dehydrogenase (acetoacetyl-CoA) | Acetoacetyl-CoA + H+ + NADH <-> (S)-3-hydroxybutanoyl-CoA(4-) + NAD+ | cytosol | 1.1.1.35 | - | -
KAS14: beta-ketoacyl-ACP synthase | Acetyl-ACP + H+ + Malonyl-[acyl-carrier protein] -> acyl carrier protein + Acetoacetyl-ACP + CO2 | cytosol | 2.3.1.41 | (CLJ_RS20435 or CLJ_RS14940) and CLJ_RS20410 | -
3OAR40: 3-oxoacyl-[acyl-carrier-protein] reductase (n-C4:0) | Acetoacetyl-ACP + H+ + NADPH <-> (3R)-3-Hydroxyacyl-[acyl-carrier protein] + NADP+ | cytosol | 1.1.1.100 | CLJ_RS04215 or CLJ_RS20415 | -
3HAD40: 3-hydroxyacyl-[acyl-carrier-protein] dehydratase (n-C4:0) | (3R)-3-Hydroxyacyl-[acyl-carrier protein] -> But-2-enoyl-[acyl-carrier protein] + H2O | cytosol | 4.2.1.59 | - | -
EAR40x: enoyl-[acyl-carrier-protein] reductase (NADH) (n-C4:0) | But-2-enoyl-[acyl-carrier protein] + H+ + NADH -> Butyryl-ACP (n-C4:0ACP) + NAD+ | cytosol | 1.3.1.9 | - | -
3OAS60: 3-oxoacyl-[acyl-carrier-protein] synthase (n-C6:0) | Butyryl-ACP (n-C4:0ACP) + H+ + Malonyl-[acyl-carrier protein] -> 3-Oxohexanoyl-[acyl-carrier protein] + acyl carrier protein + CO2 | cytosol | 2.3.1.41 | CLJ_RS20410 and (CLJ_RS20435 or CLJ_RS14940) | -
3OAR60: 3-oxoacyl-[acyl-carrier-protein] reductase (n-C6:0) | 3-Oxohexanoyl-[acyl-carrier protein] + H+ + NADPH <-> (R)-3-Hydroxyhexanoyl-[acyl-carrier protein] + NADP+ | cytosol | 1.1.1.100 | CLJ_RS04215 or CLJ_RS20415 | -
3HAD60: 3-hydroxyacyl-[acyl-carrier-protein] dehydratase (n-C6:0) | (R)-3-Hydroxyhexanoyl-[acyl-carrier protein] -> H2O + trans-Hex-2-enoyl-[acyl-carrier protein] | cytosol | 4.2.1.59 | - | -
EAR60x: enoyl-[acyl-carrier-protein] reductase (NADH) (n-C6:0) | H+ + NADH + trans-Hex-2-enoyl-[acyl-carrier protein] -> Hexanoyl-ACP (n-C6:0ACP) + NAD+ | cytosol | 1.3.1.9 | - | -
3OAS80: 3-oxoacyl-[acyl-carrier-protein] synthase (n-C8:0) | H+ + Hexanoyl-ACP (n-C6:0ACP) + Malonyl-[acyl-carrier protein] -> 3-Oxooctanoyl-[acyl-carrier protein] + acyl carrier protein + CO2 | cytosol | 2.3.1.41 | (CLJ_RS20435 or CLJ_RS14940) and CLJ_RS20410 | -
3OAR80: 3-oxoacyl-[acyl-carrier-protein] reductase (n-C8:0) | 3-Oxooctanoyl-[acyl-carrier protein] + H+ + NADPH <-> (R)-3-Hydroxyoctanoyl-[acyl-carrier protein] + NADP+ | cytosol | 1.1.1.100 | CLJ_RS04215 or CLJ_RS20415 | -
3HAD80: 3-hydroxyacyl-[acyl-carrier-protein] dehydratase (n-C8:0) | (R)-3-Hydroxyoctanoyl-[acyl-carrier protein] -> H2O + trans-Oct-2-enoyl-[acyl-carrier protein] | cytosol | 4.2.1.59 | - | -
EAR80x: enoyl-[acyl-carrier-protein] reductase (NADH) (n-C8:0) | H+ + NADH + trans-Oct-2-enoyl-[acyl-carrier protein] -> NAD+ + Octanoyl-ACP (n-C8:0ACP) | cytosol | 1.3.1.9 | - | -
3OAS100: 3-oxoacyl-[acyl-carrier-protein] synthase (n-C10:0) | H+ + Malonyl-[acyl-carrier protein] + Octanoyl-ACP (n-C8:0ACP) -> 3-Oxodecanoyl-[acyl-carrier protein] + acyl carrier protein + CO2 | cytosol | 2.3.1.41 | CLJ_RS20410 and (CLJ_RS20435 or CLJ_RS14940) | -
3OAR100: 3-oxoacyl-[acyl-carrier-protein] reductase (n-C10:0) | 3-Oxodecanoyl-[acyl-carrier protein] + H+ + NADPH <-> (R)-3-Hydroxydecanoyl-[acyl-carrier protein] + NADP+ | cytosol | 1.1.1.100 | CLJ_RS04215 or CLJ_RS20415 | -
3HAD100: 3-hydroxyacyl-[acyl-carrier-protein] dehydratase (n-C10:0) | (R)-3-Hydroxydecanoyl-[acyl-carrier protein] -> H2O + trans-Dec-2-enoyl-[acyl-carrier protein] | cytosol | 4.2.1.59 | - | -
EAR100x: enoyl-[acyl-carrier-protein] reductase (NADH) (n-C10:0) | H+ + NADH + trans-Dec-2-enoyl-[acyl-carrier protein] -> Decanoyl-ACP (n-C10:0ACP) + NAD+ | cytosol | 1.3.1.9 | - | -
3OAS120: 3-oxoacyl-[acyl-carrier-protein] synthase (n-C12:0) | Decanoyl-ACP (n-C10:0ACP) + H+ + Malonyl-[acyl-carrier protein] -> 3-Oxododecanoyl-[acyl-carrier protein] + acyl carrier protein + CO2 | cytosol | 2.3.1.41 | (CLJ_RS14940 or CLJ_RS20435) and CLJ_RS20410 | -
3OAR120: 3-oxoacyl-[acyl-carrier-protein] reductase (n-C12:0) | 3-Oxododecanoyl-[acyl-carrier protein] + H+ + NADPH <-> (R)-3-Hydroxydodecanoyl-[acyl-carrier protein] + NADP+ | cytosol | 1.1.1.100 | CLJ_RS04215 or CLJ_RS20415 | -
3HAD120: 3-hydroxyacyl-[acyl-carrier-protein] dehydratase (n-C12:0) | (R)-3-Hydroxydodecanoyl-[acyl-carrier protein] -> H2O + trans-Dodec-2-enoyl-[acyl-carrier protein] | cytosol | 4.2.1.59 | - | -
EAR120x: enoyl-[acyl-carrier-protein] reductase (NADH) (n-C12:0) | H+ + NADH + trans-Dodec-2-enoyl-[acyl-carrier protein] -> Dodecanoyl-ACP (n-C12:0ACP) + NAD+ | cytosol | 1.3.1.9 | - | -
3OAS140: 3-oxoacyl-[acyl-carrier-protein] synthase (n-C14:0) | Dodecanoyl-ACP (n-C12:0ACP) + H+ + Malonyl-[acyl-carrier protein] -> 3-Oxotetradecanoyl-[acyl-carrier protein] + acyl carrier protein + CO2 | cytosol | 2.3.1.41 | (CLJ_RS20435 or CLJ_RS14940) and CLJ_RS20410 | -
3OAR140: 3-oxoacyl-[acyl-carrier-protein] reductase (n-C14:0) | 3-Oxotetradecanoyl-[acyl-carrier protein] + H+ + NADPH <-> (R)-3-Hydroxytetradecanoyl-[acyl-carrier protein] + NADP+ | cytosol | 1.1.1.100 | CLJ_RS04215 or CLJ_RS20415 | -
3HAD140: 3-hydroxyacyl-[acyl-carrier-protein] dehydratase (n-C14:0) | (R)-3-Hydroxytetradecanoyl-[acyl-carrier protein] -> H2O + trans-Tetradec-2-enoyl-[acyl-carrier protein] | cytosol | 4.2.1.59 | - | -
EAR140x: enoyl-[acyl-carrier-protein] reductase (NADH) (n-C14:0) | H+ + NADH + trans-Tetradec-2-enoyl-[acyl-carrier protein] -> Myristoyl-ACP (n-C14:0ACP) + NAD+ | cytosol | 1.3.1.9 | - | -
3OAS160: 3-oxoacyl-[acyl-carrier-protein] synthase (n-C16:0) | H+ + Malonyl-[acyl-carrier protein] + Myristoyl-ACP (n-C14:0ACP) -> 3-Oxohexadecanoyl-[acyl-carrier protein] + acyl carrier protein + CO2 | cytosol | 2.3.1.41 | CLJ_RS20410 and (CLJ_RS20435 or CLJ_RS14940) | -
3OAR160: 3-oxoacyl-[acyl-carrier-protein] reductase (n-C16:0) | 3-Oxohexadecanoyl-[acyl-carrier protein] + H+ + NADPH <-> R-3-hydroxypalmitoyl-[acyl-carrier protein] + NADP+ | cytosol | 1.1.1.100 | CLJ_RS20415 or CLJ_RS04215 | -
3HAD160: 3-hydroxyacyl-[acyl-carrier-protein] dehydratase (n-C16:0) | R-3-hydroxypalmitoyl-[acyl-carrier protein] -> H2O + trans-Hexadec-2-enoyl-[acyl-carrier protein] | cytosol | 4.2.1.59 | - | -
EAR160x: enoyl-[acyl-carrier-protein] reductase (NADH) (n-C16:0) | H+ + NADH + trans-Hexadec-2-enoyl-[acyl-carrier protein] -> NAD+ + Palmitoyl-ACP (n-C16:0ACP) | cytosol | 1.3.1.9 | - | -
3OAS180: 3-oxoacyl-[acyl-carrier-protein] synthase (n-C18:0) | H+ + Malonyl-[acyl-carrier protein] + Palmitoyl-ACP (n-C16:0ACP) -> 3-Oxooctadecanoyl-[acyl-carrier protein] + acyl carrier protein + CO2 | cytosol | 2.3.1.41 | (CLJ_RS14940 or CLJ_RS20435) and CLJ_RS20410 | -
3OAR180: 3-oxoacyl-[acyl-carrier-protein] reductase (n-C18:0) | 3-Oxooctadecanoyl-[acyl-carrier protein] + H+ + NADPH <-> (R)-3-Hydroxyoctadecanoyl-[acyl-carrier protein] + NADP+ | cytosol | 1.1.1.100 | CLJ_RS20415 or CLJ_RS04215 | -
3HAD180: 3-hydroxyacyl-[acyl-carrier-protein] dehydratase (n-C18:0) | (R)-3-Hydroxyoctadecanoyl-[acyl-carrier protein] -> H2O + trans-octadec-2-enoyl-[acyl-carrier protein] | cytosol | 4.2.1.59 | - | -
EAR180x: enoyl-[acyl-carrier-protein] reductase (NADH) (n-C18:0) | H+ + NADH + trans-octadec-2-enoyl-[acyl-carrier protein] -> NAD+ + Octadecanoyl-ACP (n-C18:0ACP) | cytosol | 1.3.1.9 | - | -
RE0577C: Palmitoyl Coenzyme A Hydrolase | arachidyl coenzyme A + H2O <-> arachidate + CoA + H+ | cytosol | - | WP_003361117.1 | -

Genes: CLJ_RS04215, CLJ_RS20415, CLJ_RS20410, CLJ_RS20435, CLJ_RS14940, CLJ_RS18155, CLJ_RS14935, WP_003361117.1